Terpenoid backbone biosynthesis in an organism or community that the file does not name
Subsystem of bin58.mdl (vicru93/Community-scale-metabolic-modelling-in-AD), a genome-scale metabolic model of an organism or community that the file does not name. It holds 8 reactions and 8 genes.
The model file names no subsystems; reactions are grouped by the subsystem or pathway that their identifiers have in BiGG, VMH, KEGG or MetaCyc, so a group may be only a fragment of its pathway.

1. (R)-Mevalonate:NADP+ oxidoreductase (CoA acylating) (rxn01501_c0), EC 1.1.1.34
   2 NADPH + 2 H+ + HMG-CoA -> 2 NADP + CoA + Mevalonic acid  (cytosol)
   Genes: bin58.fa_assembly.RAST.CDS.416 and bin58.fa_assembly.RAST.CDS.416_mRNA

2. ATP:(R)-mevalonate 5-phosphotransferase (rxn01607_c0), EC 2.7.1.36
   ATP + Mevalonic acid -> ADP + H+ + 5-phosphomevalonate  (cytosol)
   Genes: bin58.fa_assembly.RAST.CDS.495 and bin58.fa_assembly.RAST.CDS.495_mRNA

3. rxn40324_c0, EC 4.1.1.99
   ATP + 5-phosphomevalonate -> ADP + Phosphate + CO2 + Isopentenyl phosphate  (cytosol)

4. isopentenyl phosphate kinase (rxn20839_c0), EC 2.7.4.26, 2.7.4.-
   ATP + H+ + Isopentenyl phosphate <-> ADP + Isopentenyldiphosphate  (cytosol)
   Genes: bin58.fa_assembly.RAST.CDS.804 and bin58.fa_assembly.RAST.CDS.804_mRNA

5. Isopentenyl-diphosphate delta3-delta2-isomerase (rxn00830_c0), EC 5.3.3.2
   Isopentenyldiphosphate <-> DMAPP  (cytosol)
   Genes: bin58.fa_assembly.RAST.CDS.803 and bin58.fa_assembly.RAST.CDS.803_mRNA

6. Dimethylallyl-diphosphate:isopentenyl-diphosphate (rxn01213_c0), EC 2.5.1.1
   Isopentenyldiphosphate + DMAPP -> Geranyldiphosphate + PPi + H+  (cytosol)

7. Geranyl-diphosphate:isopentenyl-diphosphate geranyltrans-transferase (rxn01466_c0), EC 2.5.1.10
   Isopentenyldiphosphate + Geranyldiphosphate -> PPi + H+ + Farnesyldiphosphate  (cytosol)

8. trans,trans-Farnesyl-diphosphate:isopentenyl-diphosphate farnesyltranstransferase (rxn01486_c0), EC 2.5.1.29
   Isopentenyldiphosphate + Farnesyldiphosphate -> PPi + H+ + Geranylgeranyl diphosphate  (cytosol)